One subsystem of Lactobacillus parabuchneri strain DSM 15352 (Tjmoutinho/Lactobacillus), a genome-scale metabolic model of Lentilactobacillus parabuchneri: 3 reactions and 3 genes.
The model file names no subsystems; reactions are grouped by the subsystem or pathway that their identifiers have in BiGG, VMH, KEGG or MetaCyc, so a group may be only a fragment of its pathway.

reaction | equation | compartment | EC | gene rule | PMID
glutamate racemase | L-Glutamate <=> D-Glutamate | cytosol | 5.1.1.3 | 152331_._3_._peg_._634 or 152331_._3_._peg_._1406 | -
UDP-N-acetylmuramoyl-L-alanine:D-glutamate ligase(ADP-forming) | ATP + D-Glutamate + UDP-N-acetylmuramoyl-L-alanine => ADP + Phosphate + H+ + UDP-N-acetylmuramoyl-L-alanyl-D-glutamate | cytosol | 6.3.2.9 | 152331_._3_._peg_._1652 | -
UDP-N-acetylmuramate:L-alanine ligase (ADP-forming) | ATP + L-Alanine + UDP-MurNAc => ADP + Phosphate + H+ + UDP-N-acetylmuramoyl-L-alanine | cytosol | 6.3.2.8 | - | -

Subsystem: D-Glutamine and D-glutamate metabolism